Transport, extracellular in Streptococcus mutans NCTC 11060
Subsystem of AGORA2 Streptococcus mutans NCTC 11060, a genome-scale metabolic model of Streptococcus mutans NCTC 11060, version 2.01. It holds 151 reactions and 108 genes.

1. 4-aminobenzoic acid transport via proton symport (4ABZt2)
   4-Aminobenzoate [extracellular space] + H+ [extracellular space] → 4-Aminobenzoate [cytosol] + H+ [cytosol]

2. Acetaldehyde Reversible Transport (ACALDt)
   Acetaldehyde [extracellular space] ⇌ Acetaldehyde [cytosol]
   MetaNetX MNXR95212

3. N-acetylglucosamine transport via proton symport irreversible (ACGAMt2)
   N-acetyl-D-glucosamine [extracellular space] + H+ [extracellular space] → N-acetyl-D-glucosamine [cytosol] + H+ [cytosol]

4. N-Acetyl-D-glucosamine transport via PEP:Pyr PTS (ACGApts), EC 2.7.1.69
   N-acetyl-D-glucosamine [extracellular space] + Phosphoenolpyruvate [cytosol] → N-acetyl-D-glucosamine 6-phosphate(2-) [cytosol] + Pyruvate [cytosol]
   Genes: D821_RS06545 and unknown genes
   MetaNetX MNXR81468

5. R acetoin diffusion (ACTNdiff)
   (R)-Acetoin [extracellular space] ⇌ (R)-Acetoin [cytosol]

6. acetate transporter (ACtr)
   Acetate [extracellular space] ⇌ Acetate [cytosol]

7. adenine transport in via proton symport (ADEt2)
   Adenine [extracellular space] + H+ [extracellular space] → Adenine [cytosol] + H+ [cytosol]

8. Adenosylcobalamin transport via ABC system (ADOCBLabc)
   Adenosylcobalamin [extracellular space] + ATP [cytosol] + H2O [cytosol] → Adenosylcobalamin [cytosol] + ADP [cytosol] + H+ [cytosol] + phosphate [cytosol]
   Genes: 1257042.3.617_58.peg
   MetaNetX MNXR79875

9. L-alanyl-L-aspartate transport via ABC system (ALAASPabc)
   L-alanyl-L-aspartate [extracellular space] + ATP [cytosol] + H2O [cytosol] → ADP [cytosol] + L-alanyl-L-aspartate [cytosol] + H+ [cytosol] + phosphate [cytosol]
   Genes: D821_RS08455 or D821_RS08465 or D821_RS08460 or D821_RS08475
   MetaNetX MNXR66728

10. L-alanyl-L-glutamine transport via ABC system (ALAGLNabc)
   L-alanyl-L-glutamine [extracellular space] + ATP [cytosol] + H2O [cytosol] → ADP [cytosol] + L-alanyl-L-glutamine [cytosol] + H+ [cytosol] + phosphate [cytosol]
   Genes: D821_RS08455 or D821_RS08465 or D821_RS08460 or D821_RS08475
   MetaNetX MNXR66733

11. L-alanyl-L-glutamate transport via ABC system (ALAGLUabc)
   L-alanyl-L-glutamate [extracellular space] + ATP [cytosol] + H2O [cytosol] → ADP [cytosol] + L-alanyl-L-glutamate [cytosol] + H+ [cytosol] + phosphate [cytosol]
   Genes: D821_RS08455 or D821_RS08465 or D821_RS08460 or D821_RS08475
   MetaNetX MNXR27782

12. L-alanylglycine transport via ABC system (ALAGLYabc)
   L-alanylglycine [extracellular space] + ATP [cytosol] + H2O [cytosol] → ADP [cytosol] + L-alanylglycine [cytosol] + H+ [cytosol] + phosphate [cytosol]
   Genes: D821_RS08455 or D821_RS08465 or D821_RS08460 or D821_RS08475
   MetaNetX MNXR66734

13. L-alanyl-L-histidine transport via ABC system (ALAHISabc)
   L-alanyl-L-histidine [extracellular space] + ATP [cytosol] + H2O [cytosol] → ADP [cytosol] + L-alanyl-L-histidine [cytosol] + H+ [cytosol] + phosphate [cytosol]
   Genes: D821_RS08455 or D821_RS08465 or D821_RS08460 or D821_RS08475
   MetaNetX MNXR66735

14. L-alanyl-L-leucine transport via ABC system (ALALEUabc)
   L-alanyl-L-leucine [extracellular space] + ATP [cytosol] + H2O [cytosol] → ADP [cytosol] + L-alanyl-L-leucine [cytosol] + H+ [cytosol] + phosphate [cytosol]
   Genes: D821_RS08455 or D821_RS08465 or D821_RS08460 or D821_RS08475
   MetaNetX MNXR66736

15. L-alanyl-L-threonine transport via ABC system (ALATHRabc)
   L-alanyl-L-threonine [extracellular space] + ATP [cytosol] + H2O [cytosol] → ADP [cytosol] + L-alanyl-L-threonine [cytosol] + H+ [cytosol] + phosphate [cytosol]
   Genes: D821_RS08455 or D821_RS08465 or D821_RS08460 or D821_RS08475
   MetaNetX MNXR79909

16. L-Alanine Reversible Transport via Proton Symport (ALAt2r)
   L-alanine [extracellular space] + H+ [extracellular space] ⇌ L-alanine [cytosol] + H+ [cytosol]
   MetaNetX MNXR95704

17. arbutin transport via PEP:Pyr PTS (ARBTpts)
   Arbutin [extracellular space] + Phosphoenolpyruvate [cytosol] → Arbutin 6-phosphate [cytosol] + Pyruvate [cytosol]
   Genes: unknown genes and D821_RS06545 and unknown genes
   MetaNetX MNXR27756

18. L-arabinose transport via ABC system (ARBabc), EC 3.6.3.17
   L-arabinose [extracellular space] + ATP [cytosol] + H2O [cytosol] → ADP [cytosol] + L-arabinose [cytosol] + H+ [cytosol] + phosphate [cytosol]
   Genes: (D821_RS05705 and D821_RS05715 and D821_RS05710) or (D821_RS05695 or D821_RS02670)
   MetaNetX MNXR774

19. L-arginine transport via ABC system (ARGabc), EC 3.6.3.21
   L-arginine [extracellular space] + ATP [cytosol] + H2O [cytosol] → ADP [cytosol] + L-arginine [cytosol] + H+ [cytosol] + phosphate [cytosol]
   Genes: 1257042.3.182_30.peg
   MetaNetX MNXR785

20. arsenobetaine transport in via ABC system (ARSENBabc)
   Arsenobetaine [extracellular space] + ATP [cytosol] + H2O [cytosol] → ADP [cytosol] + Arsenobetaine [cytosol] + H+ [cytosol] + phosphate [cytosol]
   Genes: D821_RS04925 and D821_RS04930 and D821_RS04930
   MetaNetX MNXR79898

21. L-aspartate reversible transport via proton symport (ASPt2r)
   L-aspartate [extracellular space] + H+ [extracellular space] ⇌ L-aspartate [cytosol] + H+ [cytosol]
   MetaNetX MNXR873

22. Biotin transport via ABC system (BTNabc)
   ATP [cytosol] + Biotin [extracellular space] + H2O [cytosol] → ADP [cytosol] + Biotin [cytosol] + H+ [cytosol] + phosphate [cytosol]
   Genes: 1257042.3.1614_16.peg
   MetaNetX MNXR27598

23. butanesulfonate transport via ABC system (BUTSO3abc)
   ATP [cytosol] + butanesulfonate [extracellular space] + H2O [cytosol] → ADP [cytosol] + butanesulfonate [cytosol] + H+ [cytosol] + phosphate [cytosol]
   Genes: D821_RS06665 and unknown genes
   MetaNetX MNXR55116

24. Benzamide transport via proton symport (BZAMt2r)
   Benzamide [extracellular space] + H+ [extracellular space] ⇌ Benzamide [cytosol] + H+ [cytosol]

25. beta-glucuronidase reaction product export Benzoate (BZte)
   benzoate [cytosol] → benzoate [extracellular space]

26. Calcium transport via proton antiport, irreversible (CAt4i)
   calcium(2+) [extracellular space] + H+ [cytosol] → calcium(2+) [cytosol] + H+ [extracellular space]
   MetaNetX MNXR1036

27. cadmium transport out via ABC system (CD2abc1), EC 3.6.3.3, 3.6.3.46
   ATP [cytosol] + Cadmium [cytosol] + H2O [cytosol] → ADP [cytosol] + Cadmium [extracellular space] + H+ [cytosol] + phosphate [cytosol]
   Genes: D821_RS00570
   MetaNetX MNXR19981

28. cellobiose transport via PEPPyr PTS (CELBpts)
   cellobiose [extracellular space] + Phosphoenolpyruvate [cytosol] → 6-Phospho-beta-D-glucosyl-(1,4)-D-glucose [cytosol] + Pyruvate [cytosol]
   Genes: (D821_RS02570 and D821_RS02560) or D821_RS02550
   MetaNetX MNXR66727

29. L-cysteinylglycine transport via ABC system (CGLYabc)
   ATP [cytosol] + L-cysteinylglycine [extracellular space] + H2O [cytosol] → ADP [cytosol] + L-cysteinylglycine [cytosol] + H+ [cytosol] + phosphate [cytosol]
   Genes: D821_RS08455 or D821_RS08465 or D821_RS08460 or D821_RS08475
   MetaNetX MNXR1130

30. choline transport via ABC system (CHLabc)
   ATP [cytosol] + Choline [extracellular space] + H2O [cytosol] → ADP [cytosol] + Choline [cytosol] + H+ [cytosol] + phosphate [cytosol]
   Genes: D821_RS00255 and D821_RS00240 and D821_RS00245 and D821_RS00250
   MetaNetX MNXR1145

31. Choline ABC transport (CHOLabc)
   ATP [cytosol] + Choline sulfate [extracellular space] + H2O [cytosol] → ADP [cytosol] + Choline sulfate [cytosol] + H+ [cytosol] + phosphate [cytosol]
   Genes: D821_RS00250 and D821_RS00245 and D821_RS00240 and D821_RS00255
   MetaNetX MNXR1157

32. CO2 Transporter via Diffusion (CO2t)
   CO2 [extracellular space] ⇌ CO2 [cytosol]
   MetaNetX MNXR96810

33. cobalt transport in/out via permease (no H+) (COBALTt5)
   Co2+ [cytosol] ⇌ Co2+ [extracellular space]
   Genes: D821_RS01450
   MetaNetX MNXR82021

34. L-carnitine transport via ABC system (CRNabc)
   ATP [cytosol] + L-Carnitine [extracellular space] + H2O [cytosol] → ADP [cytosol] + L-Carnitine [cytosol] + H+ [cytosol] + phosphate [cytosol]
   Genes: D821_RS00240 and D821_RS00255 and D821_RS00245 and D821_RS00250
   MetaNetX MNXR93923

35. Crotono-betaine ABC transport (CTBTabc)
   ATP [cytosol] + crotonobetaine [extracellular space] + H2O [cytosol] → ADP [cytosol] + crotonobetaine [cytosol] + H+ [cytosol] + phosphate [cytosol]
   Genes: D821_RS04930 and D821_RS04930 and D821_RS04925
   MetaNetX MNXR1315

36. L-cysteine transport via ABC system (CYSabc), EC 3.6.3.21
   ATP [cytosol] + L-cysteine [extracellular space] + H2O [cytosol] → ADP [cytosol] + L-cysteine [cytosol] + H+ [cytosol] + phosphate [cytosol]
   Genes: 1257042.3.1714_19.peg or 1257042.3.377_19.peg or 1257042.3.378_20.peg
   MetaNetX MNXR1366

37. diacetyl transport out via proton antiport (DACTt3)
   Diacetyl [cytosol] + H+ [extracellular space] → Diacetyl [extracellular space] + H+ [cytosol]

38. Gemcitabine (2,2-difluorodeoxycytidine) Purine nucleoside ABC transporter (DFDCYTDabc)
   ATP [cytosol] + Gemcitabine [extracellular space] + H2O [cytosol] → ADP [cytosol] + Gemcitabine [cytosol] + H+ [cytosol] + phosphate [cytosol]
   Genes: 1257042.3.1002_25.peg or 1257042.3.1003_24.peg or 1257042.3.1004_23.peg or 1257042.3.1005_22.peg

39. 2,2-Difluorodeoxyuridine export (DFDURIte)
   2,2-Difluorodeoxyuridine [cytosol] → 2,2-Difluorodeoxyuridine [extracellular space]
   Genes: 1257042.3.1002_25.peg or 1257042.3.1003_24.peg or 1257042.3.1004_23.peg or 1257042.3.1005_22.peg

40. ethanesulfonate transport via ABC system (ETHSO3abc)
   ATP [cytosol] + ethanesulfonate [extracellular space] + H2O [cytosol] → ADP [cytosol] + ethanesulfonate [cytosol] + H+ [cytosol] + phosphate [cytosol]
   Genes: unknown genes and D821_RS06665
   MetaNetX MNXR68817

41. ethanol reversible transport via proton symport (ETOHt2r)
   Ethanol [extracellular space] + H+ [extracellular space] ⇌ Ethanol [cytosol] + H+ [cytosol]

42. iron (II) transport via ABC system (FE2abc)
   ATP [cytosol] + Fe2+ [extracellular space] + H2O [cytosol] → ADP [cytosol] + Fe2+ [cytosol] + H+ [cytosol] + phosphate [cytosol]
   Genes: WP_002312504.1 or D821_RS07025
   MetaNetX MNXR2211

43. iron (III) transport via ABC system (FE3abc), EC 3.6.3.30
   ATP [cytosol] + Fe3+ [extracellular space] + H2O [cytosol] → ADP [cytosol] + Fe3+ [cytosol] + H+ [cytosol] + phosphate [cytosol]
   MetaNetX MNXR2227

44. Ferrichrome transport via ABC module (FECRMabc)
   ATP [cytosol] + Ferrichrome [extracellular space] + H2O [cytosol] → ADP [cytosol] + Ferrichrome [cytosol] + H+ [cytosol] + phosphate [cytosol]
   Genes: unknown gene and D821_RS05220 and unknown genes
   MetaNetX MNXR2233

45. iron (III) dicitrate transport via ABC system (FEDCabc)
   ATP [cytosol] + 2 Citrate [extracellular space] + Fe3+ [extracellular space] + H2O [cytosol] → ADP [cytosol] + 2 Citrate [cytosol] + Fe3+ [cytosol] + H+ [cytosol] + phosphate [cytosol]
   Genes: D821_RS05225
   MetaNetX MNXR2236

46. formate transport via diffusion (FORt)
   Formate [extracellular space] ⇌ Formate [cytosol]

47. D-fructose transport via PEP:Pyr PTS (FRUpts)
   D-Fructose [extracellular space] + Phosphoenolpyruvate [cytosol] → D-Fructose 1-phosphate [cytosol] + Pyruvate [cytosol]
   Genes: D821_RS06545 and D821_RS05745 and unknown gene and D821_RS05745 and D821_RS05745
   MetaNetX MNXR82881

48. Transport of D-Fructose via Uniport (FRUt1r)
   D-Fructose [extracellular space] ⇌ D-Fructose [cytosol]
   MetaNetX MNXR99663

49. Galactitol transport via PEP:Pyr PTS (GALTpts)
   galactitol [extracellular space] + Phosphoenolpyruvate [cytosol] → Galactitol 1-phosphate [cytosol] + Pyruvate [cytosol]
   Genes: unknown genes and D821_RS06545 and unknown gene
   MetaNetX MNXR2532

50. D-galactose transport via ABC system (GALabc), EC 3.6.3.17
   ATP [cytosol] + D-Galactose [extracellular space] + H2O [cytosol] → ADP [cytosol] + D-Galactose [cytosol] + H+ [cytosol] + phosphate [cytosol]
   MetaNetX MNXR50923

51. D-glucosamine transport via PEP:Pyr PTS (GAMpts)
   D-Glucosamine [extracellular space] + Phosphoenolpyruvate [cytosol] → D-Glucosamine 6-phosphate [cytosol] + Pyruvate [cytosol]
   Genes: D821_RS06545 and unknown gene
   MetaNetX MNXR2545

52. gbbtn[c] ABC transport (GBBTNabc)
   ATP [cytosol] + gamma-butyrobetaine [extracellular space] + H2O [cytosol] → ADP [cytosol] + gamma-butyrobetaine [cytosol] + H+ [cytosol] + phosphate [cytosol]
   Genes: D821_RS04930 and D821_RS04925 and D821_RS04930
   MetaNetX MNXR93926

53. D-glucose transport via ABC system (GLCabc), EC 3.6.3.17
   ATP [cytosol] + D-glucose [extracellular space] + H2O [cytosol] → ADP [cytosol] + D-glucose [cytosol] + H+ [cytosol] + phosphate [cytosol]
   Genes: (D821_RS05710 and D821_RS05715 and D821_RS05705) or (D821_RS02670 or D821_RS05695)
   MetaNetX MNXR93922

54. D-glucose transport via PEP:Pyr PTS (GLCpts)
   D-glucose [extracellular space] + Phosphoenolpyruvate [cytosol] → D-Glucose 6-phosphate [cytosol] + Pyruvate [cytosol]
   Genes: (unknown gene and D821_RS06545 and unknown genes or (D821_RS00605 and D821_RS00605)
   MetaNetX MNXR93928

55. L-glutamine transport via ABC system (GLNabc), EC 3.6.3.21
   ATP [cytosol] + L-glutamine [extracellular space] + H2O [cytosol] → ADP [cytosol] + L-glutamine [cytosol] + H+ [cytosol] + phosphate [cytosol]
   Genes: 1257042.3.484_24.peg or 1257042.3.492_24.peg or 1257042.3.815_25.peg
   MetaNetX MNXR2704

56. L-glutamate transport via proton symport, reversible (GLUt2r)
   L-glutamate [extracellular space] + H+ [extracellular space] ⇌ L-glutamate [cytosol] + H+ [cytosol]
   MetaNetX MNXR31615

57. Glycyl-L-asparagine transport via ABC system (GLYASNabc)
   ATP [cytosol] + Glycyl-L-asparagine [extracellular space] + H2O [cytosol] → ADP [cytosol] + Glycyl-L-asparagine [cytosol] + H+ [cytosol] + phosphate [cytosol]
   Genes: D821_RS08455 or D821_RS08465 or D821_RS08460 or D821_RS08475
   MetaNetX MNXR66738

58. Glycyl-L-aspartate transport via ABC system (GLYASPabc)
   ATP [cytosol] + Glycyl-L-aspartate [extracellular space] + H2O [cytosol] → ADP [cytosol] + Glycyl-L-aspartate [cytosol] + H+ [cytosol] + phosphate [cytosol]
   Genes: D821_RS08455 or D821_RS08465 or D821_RS08460 or D821_RS08475
   MetaNetX MNXR66732

59. Glycine betaine transport via ABC system (GLYBabc)
   ATP [cytosol] + glycine betaine [extracellular space] + H2O [cytosol] → ADP [cytosol] + glycine betaine [cytosol] + H+ [cytosol] + phosphate [cytosol]
   Genes: (D821_RS04925 and D821_RS04930 and D821_RS04930) or (D821_RS04765 or D821_RS04665) or (D821_RS04670 or D821_RS04770) or D821_RS04925
   MetaNetX MNXR2744

60. Gly-Cys ABC transporter (GLYCYSabc)
   ATP [cytosol] + Gly-Cys [extracellular space] + H2O [cytosol] → ADP [cytosol] + Gly-Cys [cytosol] + H+ [cytosol] + phosphate [cytosol]
   Genes: D821_RS08455 or D821_RS08465 or D821_RS08460 or D821_RS08475
   MetaNetX MNXR29608

61. Glycyl-L-glutamine transport via ABC system (GLYGLNabc)
   ATP [cytosol] + Glycyl-L-glutamine [extracellular space] + H2O [cytosol] → ADP [cytosol] + Glycyl-L-glutamine [cytosol] + H+ [cytosol] + phosphate [cytosol]
   Genes: D821_RS08455 or D821_RS08465 or D821_RS08460 or D821_RS08475
   MetaNetX MNXR66739

62. Glycyl-L-glutamate transport via ABC system (GLYGLUabc)
   ATP [cytosol] + Glycyl-L-glutamate [extracellular space] + H2O [cytosol] → ADP [cytosol] + Glycyl-L-glutamate [cytosol] + H+ [cytosol] + phosphate [cytosol]
   Genes: D821_RS08455 or D821_RS08465 or D821_RS08460 or D821_RS08475
   MetaNetX MNXR66729

63. Transport of Glycylleucine by the Apical Pept1 Amino Acid Transporters (GLYLEUPEPT1tc)
   Glycylleucine [extracellular space] + H+ [extracellular space] → Glycylleucine [cytosol] + H+ [cytosol]
   Genes: D821_RS08455 or D821_RS08465 or D821_RS08460 or D821_RS08475
   MetaNetX MNXR100350

64. Glycyl-L-methionine transport via ABC system (GLYMETabc)
   ATP [cytosol] + Glycyl-L-methionine [extracellular space] + H2O [cytosol] → ADP [cytosol] + Glycyl-L-methionine [cytosol] + H+ [cytosol] + phosphate [cytosol]
   Genes: D821_RS08455 or D821_RS08465 or D821_RS08460 or D821_RS08475
   MetaNetX MNXR66730

65. Glycyl-L-phenylalanine transport via ABC system (GLYPHEabc)
   ATP [cytosol] + Glycylphenylalanine [extracellular space] + H2O [cytosol] → ADP [cytosol] + Glycylphenylalanine [cytosol] + H+ [cytosol] + phosphate [cytosol]
   Genes: D821_RS08455 or D821_RS08465 or D821_RS08460 or D821_RS08475
   MetaNetX MNXR29610

66. Glycyl-L-proline transport via ABC system (GLYPROabc)
   ATP [cytosol] + Glycylproline [extracellular space] + H2O [cytosol] → ADP [cytosol] + Glycylproline [cytosol] + H+ [cytosol] + phosphate [cytosol]
   Genes: D821_RS08455 or D821_RS08465 or D821_RS08460 or D821_RS08475
   MetaNetX MNXR27780

67. Glycyl-L-tyrosine transport via ABC system (GLYTYRabc)
   ATP [cytosol] + Glycyl-L-tyrosine [extracellular space] + H2O [cytosol] → ADP [cytosol] + Glycyl-L-tyrosine [cytosol] + H+ [cytosol] + phosphate [cytosol]
   Genes: D821_RS08455 or D821_RS08465 or D821_RS08460 or D821_RS08475
   MetaNetX MNXR29611

68. guanine transport in via proton symport (GUAt2)
   Guanine [extracellular space] + H+ [extracellular space] → Guanine [cytosol] + H+ [cytosol]

69. H2O Transport via Diffusion (H2Ot)
   H2O [extracellular space] ⇌ H2O [cytosol]
   MetaNetX MNXR98641

70. Heme transport via ABC system (HEMEti), EC 3.6.3.41
   ATP [cytosol] + H2O [cytosol] + Protoheme [extracellular space] → ADP [cytosol] + H+ [cytosol] + Protoheme [cytosol] + phosphate [cytosol]
   MetaNetX MNXR76153

71. hexanesulfonate transport via ABC system (HEXSabc)
   ATP [cytosol] + H2O [cytosol] + hexanesulfonate [extracellular space] → ADP [cytosol] + H+ [cytosol] + hexanesulfonate [cytosol] + phosphate [cytosol]
   Genes: unknown genes and D821_RS06665
   MetaNetX MNXR79916

72. Mercury (Hg+2) ABC transporter (HG2abc)
   ATP [cytosol] + H2O [cytosol] + Hg2+ [cytosol] → ADP [cytosol] + H+ [cytosol] + Hg2+ [extracellular space] + phosphate [cytosol]
   Genes: D821_RS00570
   MetaNetX MNXR2956

73. Transport of L-Histidine by Y+ Transporter (HISCAT1)
   L-histidine [cytosol] ⇌ L-histidine [extracellular space]
   Genes: 1257042.3.1288_16.peg

74. Hydroxymethylpyrimidine transport via ABC (HMPyrABC)
   4-Amino-5-hydroxymethyl-2-methylpyrimidine [extracellular space] + ATP [cytosol] + H2O [cytosol] → 4-Amino-5-hydroxymethyl-2-methylpyrimidine [cytosol] + ADP [cytosol] + H+ [cytosol] + phosphate [cytosol]
   Genes: 1257042.3.71.peg

75. L-isoleucine transport via ABC system (ILEabc)
   ATP [cytosol] + H2O [cytosol] + L-isoleucine [extracellular space] → ADP [cytosol] + H+ [cytosol] + L-isoleucine [cytosol] + phosphate [cytosol]
   Genes: 1257042.3.1485_24.peg or 1257042.3.1486_25.peg or 1257042.3.1487_26.peg or 1257042.3.1488_23.peg or 1257042.3.1489_22.peg
   MetaNetX MNXR3094

76. Inulin import through ABC transport system (INULINabc)
   ATP [cytosol] + H2O [cytosol] + Chicory inulin [extracellular space] → ADP [cytosol] + H+ [cytosol] + Chicory inulin [cytosol] + phosphate [cytosol]

77. isethionate transport via ABC system (ISETACabc)
   ATP [cytosol] + H2O [cytosol] + Isethionic acid [extracellular space] → ADP [cytosol] + H+ [cytosol] + Isethionic acid [cytosol] + phosphate [cytosol]
   Genes: D821_RS06665 and unknown genes
   MetaNetX MNXR3136

78. Lactose transport via PEP:Pyr PTS (LACpts), EC 2.8.3.1
   Lactose [extracellular space] + Phosphoenolpyruvate [cytosol] → Lactose 6-phosphate [cytosol] + Pyruvate [cytosol]
   Genes: D821_RS03020 or D821_RS03015 or D821_RS03020
   MetaNetX MNXR3198

79. L-cysteate transport via ABC system (LCYSTabc)
   L-cysteate(1-) [extracellular space] + ATP [cytosol] + H2O [cytosol] → L-cysteate(1-) [cytosol] + ADP [cytosol] + H+ [cytosol] + phosphate [cytosol]
   Genes: D821_RS06665 and unknown genes
   MetaNetX MNXR27800

80. L-leucine transport via ABC system (LEUabc)
   ATP [cytosol] + H2O [cytosol] + L-leucine [extracellular space] → ADP [cytosol] + H+ [cytosol] + L-leucine [cytosol] + phosphate [cytosol]
   Genes: 1257042.3.1485_24.peg or 1257042.3.1486_25.peg or 1257042.3.1487_26.peg or 1257042.3.1488_23.peg or 1257042.3.1489_22.peg
   MetaNetX MNXR3222

81. L-leucine reversible transport via proton symport (LEUt2r)
   H+ [extracellular space] + L-leucine [extracellular space] ⇌ H+ [cytosol] + L-leucine [cytosol]
   MetaNetX MNXR3223

82. L-lysine reversible transport via proton symport (LYSt2r)
   H+ [extracellular space] + L-lysine [extracellular space] ⇌ H+ [cytosol] + L-lysine [cytosol]
   Genes: 1257042.3.181_28.peg
   MetaNetX MNXR3355

83. L-Lactate Reversible Transport via Proton Symport (L_LACt2r)
   H+ [extracellular space] + L-lactate [extracellular space] ⇌ H+ [cytosol] + L-lactate [cytosol]
   MetaNetX MNXR101277

84. maltohexaose transport via ABC system (MALTHXabc)
   ATP [cytosol] + H2O [cytosol] + Maltohexaose [extracellular space] → ADP [cytosol] + H+ [cytosol] + Maltohexaose [cytosol] + phosphate [cytosol]
   Genes: D821_RS02680 or D821_RS02675 or D821_RS02685
   MetaNetX MNXR55687

85. Maltotriose transport via ABC system (MALTTRabc), EC 3.6.3
   ATP [cytosol] + H2O [cytosol] + maltotriose [extracellular space] → ADP [cytosol] + H+ [cytosol] + maltotriose [cytosol] + phosphate [cytosol]
   Genes: unknown gene and D821_RS02680 and D821_RS02685 and D821_RS02675
   MetaNetX MNXR55689

86. maltose transport via ABC system (MALTabc), EC 3.6.3.19
   ATP [cytosol] + H2O [cytosol] + Maltose [extracellular space] → ADP [cytosol] + H+ [cytosol] + Maltose [cytosol] + phosphate [cytosol]
   Genes: (D821_RS05705 and D821_RS05715 and D821_RS05710) or (D821_RS02670 or D821_RS05695) or (D821_RS02680 and D821_RS02675 and D821_RS02685)
   MetaNetX MNXR3403

87. maltose transport via PEP:Pyr PTS (MALTpts)
   Maltose [extracellular space] + Phosphoenolpyruvate [cytosol] → Maltose 6-phosphate [cytosol] + Pyruvate [cytosol]
   Genes: D821_RS00605 and D821_RS00605 and D821_RS06545 and unknown gene
   MetaNetX MNXR3404

88. mannotriose transport via ABC transporter (MANTRabc)
   ATP [cytosol] + H2O [cytosol] + mannotriose (beta-1,4) [extracellular space] → ADP [cytosol] + H+ [cytosol] + mannotriose (beta-1,4) [cytosol] + phosphate [cytosol]

89. mannose transport via ABC transporter (MANabc)
   ATP [cytosol] + H2O [cytosol] + D-Mannose [extracellular space] → ADP [cytosol] + H+ [cytosol] + D-Mannose [cytosol] + phosphate [cytosol]

90. D-mannose transport via PEP:Pyr PTS (MANpts)
   D-Mannose [extracellular space] + Phosphoenolpyruvate [cytosol] → D-Mannose 6-phosphate [cytosol] + Pyruvate [cytosol]
   Genes: D821_RS01320 or (D821_RS01330 and D821_RS01325 and D821_RS06545 and D821_RS01330 and unknown gene)
   MetaNetX MNXR3429

91. melibiose transport via ABC system (import) (MELIBabc)
   ATP [cytosol] + H2O [cytosol] + Melibiose [extracellular space] → ADP [cytosol] + H+ [cytosol] + Melibiose [cytosol] + phosphate [cytosol]

92. L-methionyl-L-alanine transport via ABC system (METALAabc)
   ATP [cytosol] + H2O [cytosol] + L-methionyl-L-alanine [extracellular space] → ADP [cytosol] + H+ [cytosol] + L-methionyl-L-alanine [cytosol] + phosphate [cytosol]
   Genes: D821_RS08455 or D821_RS08465 or D821_RS08460 or D821_RS08475
   MetaNetX MNXR79907

93. D-methionine transport via ABC system (METDabc)
   ATP [cytosol] + H2O [cytosol] + D-Methionine [extracellular space] → ADP [cytosol] + H+ [cytosol] + D-Methionine [cytosol] + phosphate [cytosol]
   Genes: unknown gene and D821_RS01120 and D821_RS01135
   MetaNetX MNXR3489

94. L-methionine S-oxide transport via ABC system (METSOX1abc)
   ATP [cytosol] + H2O [cytosol] + L-Methionine Sulfoxide [extracellular space] → ADP [cytosol] + H+ [cytosol] + L-Methionine Sulfoxide [cytosol] + phosphate [cytosol]
   Genes: D821_RS01135 and unknown gene and D821_RS01120
   MetaNetX MNXR3496

95. L-methionine R-oxide transport via ABC system (METSOX2abc)
   ATP [cytosol] + H2O [cytosol] + L-methionine-R-sulfoxide [extracellular space] → ADP [cytosol] + H+ [cytosol] + L-methionine-R-sulfoxide [cytosol] + phosphate [cytosol]
   Genes: D821_RS01135 and D821_RS01120 and unknown gene
   MetaNetX MNXR27805

96. L-methionine transport via ABC system (METabc)
   ATP [cytosol] + H2O [cytosol] + L-methionine [extracellular space] → ADP [cytosol] + H+ [cytosol] + L-methionine [cytosol] + phosphate [cytosol]
   Genes: 1257042.3.1705_28.peg or 1257042.3.1706_27.peg or 1257042.3.1707_26.peg or 1257042.3.1711_23.peg or 1257042.3.1713_25.peg
   MetaNetX MNXR3503

97. Menaquinone secretion (menaquinone 7) (MK7te)
   Menaquinone 7 [extracellular space] → Menaquinone 7 [cytosol]
   MetaNetX MNXR80882

98. mannitol transport via PEP:Pyr PTS (MNLpts)
   D-Mannitol [extracellular space] + Phosphoenolpyruvate [cytosol] → D-Mannitol 1-phosphate [cytosol] + Pyruvate [cytosol]
   Genes: D821_RS06545 and D821_RS04285 and D821_RS04295 and D821_RS04285 and unknown gene
   MetaNetX MNXR38088

99. manganese transport via ABC system (MNabc), EC 3.6.3.35
   ATP [cytosol] + H2O [cytosol] + Mn2+ [extracellular space] → ADP [cytosol] + H+ [cytosol] + Mn2+ [cytosol] + phosphate [cytosol]
   Genes: D821_RS08730 and unknown gene and D821_RS08725 and D821_RS08720
   MetaNetX MNXR19986

100. manganese transport in via proton symport (MNt2)
   H+ [extracellular space] + Mn2+ [extracellular space] → H+ [cytosol] + Mn2+ [cytosol]
   Genes: D821_RS06190
   MetaNetX MNXR69476

101. MOPS transport via ABC system (MOPSabc)
   ATP [cytosol] + H2O [cytosol] + 3-(n-Morpholino)Propanesulfonic Acid [extracellular space] → ADP [cytosol] + H+ [cytosol] + 3-(n-Morpholino)Propanesulfonic Acid [cytosol] + phosphate [cytosol]
   Genes: unknown genes and D821_RS06665
   MetaNetX MNXR79918

102. methanesulfonate transport via ABC system (periplasm) (MSO3abc)
   ATP [cytosol] + H2O [cytosol] + methanesulfonate [extracellular space] → ADP [cytosol] + H+ [cytosol] + methanesulfonate [cytosol] + phosphate [cytosol]
   Genes: D821_RS06665 and unknown genes
   MetaNetX MNXR3635

103. Nicotinic acid transport in via ABC transporter (NACabc)
   ATP [cytosol] + H2O [cytosol] + Nicotinate [extracellular space] → ADP [cytosol] + H+ [cytosol] + Nicotinate [cytosol] + phosphate [cytosol]
   Genes: 1257042.3.262.peg

104. Nicotinamide transport by proton symport reversible (NCAMt2r)
   H+ [cytosol] + Nicotinamide [cytosol] ⇌ H+ [extracellular space] + Nicotinamide [extracellular space]
   MetaNetX MNXR29121

105. Transport of Ammonium ion (NH4tb), EC 3.2.1.18
   Ammonium [extracellular space] ⇌ Ammonium [cytosol]
   MetaNetX MNXR82602

106. NMN permease (NMNP)
   NMN [extracellular space] → NMN [cytosol]
   Genes: 1257042.3.825_8.peg
   MetaNetX MNXR3830

107. O2 transport in via diffusion (O2t5i)
   O2 [extracellular space] → O2 [cytosol]

108. Lead (Pb+2) ABC transporter (PBt)
   ATP [cytosol] + H2O [cytosol] + Lead [cytosol] → ADP [cytosol] + H+ [cytosol] + Lead [extracellular space] + phosphate [cytosol]
   Genes: D821_RS00570
   MetaNetX MNXR94339

109. phosphate transport via ABC system (PIabc), EC 3.6.3.27
   ATP [cytosol] + H2O [cytosol] + phosphate [extracellular space] → ADP [cytosol] + H+ [cytosol] + 2 phosphate [cytosol]
   Genes: D821_RS04485 and D821_RS04490 and (D821_RS04505 or D821_RS04500) and D821_RS04495
   MetaNetX MNXR4293

110. Pantothenate transport via ECF transporter (PNTOabc)
   ATP [cytosol] + H2O [cytosol] + (R)-Pantothenate [extracellular space] → ADP [cytosol] + H+ [cytosol] + phosphate [cytosol] + (R)-Pantothenate [cytosol]
   Genes: 1257042.3.941.peg

111. L-proline transport via ABC system (PROabc)
   ATP [cytosol] + H2O [cytosol] + L-proline [extracellular space] → ADP [cytosol] + H+ [cytosol] + phosphate [cytosol] + L-proline [cytosol]
   Genes: (D821_RS04765 or D821_RS04665) or (D821_RS04670 or D821_RS04770)
   MetaNetX MNXR4453

112. Putrescine-ABC transport (PTRCabc), EC 3.6.3.31
   ATP [cytosol] + H2O [cytosol] + Putrescine [extracellular space] → ADP [cytosol] + H+ [cytosol] + phosphate [cytosol] + Putrescine [cytosol]
   Genes: unknown gene and D821_RS05300 and unknown gene and D821_RS05310 and D821_RS05315 and D821_RS05305 and unknown gene
   MetaNetX MNXR29076

113. Pyridoxamine transport via ECF transporter (PYDAMabc)
   ATP [cytosol] + H2O [cytosol] + Pyridoxamine [extracellular space] → ADP [cytosol] + H+ [cytosol] + phosphate [cytosol] + Pyridoxamine [cytosol]

114. Pyridoxine transport via ECF transporter (PYDXNabc)
   ATP [cytosol] + H2O [cytosol] + Pyridoxine [extracellular space] → ADP [cytosol] + H+ [cytosol] + phosphate [cytosol] + Pyridoxine [cytosol]
   Genes: 1257042.3.834_17.peg

115. Ubiquinone-8 uptake via ABC transporter (Q8abc)
   ATP [cytosol] + H2O [cytosol] + Ubiquinone-8 [extracellular space] → ADP [cytosol] + H+ [cytosol] + phosphate [cytosol] + Ubiquinone-8 [cytosol]

116. raffinose transport via ABC system (import) (RAFFabc)
   ATP [cytosol] + H2O [cytosol] + Raffinose [extracellular space] → ADP [cytosol] + H+ [cytosol] + phosphate [cytosol] + Raffinose [cytosol]

117. riboflavin transport in via proton symport reversible (RIBFLVt2r)
   H+ [extracellular space] + Riboflavin [extracellular space] ⇌ H+ [cytosol] + Riboflavin [cytosol]
   Genes: D821_RS02075
   MetaNetX MNXR4624

118. Riboflavin Transport (ATP Dependent) (RIBFLVt3)
   ATP [cytosol] + H2O [cytosol] + Riboflavin [extracellular space] → ADP [cytosol] + H+ [cytosol] + phosphate [cytosol] + Riboflavin [cytosol]
   Genes: 1257042.3.1521.peg
   MetaNetX MNXR104031

119. salicin transport via PEP:Pyr PTS (SALCpts)
   Phosphoenolpyruvate [cytosol] + Salicin [extracellular space] → Pyruvate [cytosol] + Salicin 6-phosphate [cytosol]
   Genes: unknown genes and D821_RS06545 and unknown genes
   MetaNetX MNXR55898

120. D sorbitol transport via PEPPyr PTS (SBTpts)
   Phosphoenolpyruvate [cytosol] + D-glucitol [extracellular space] → Pyruvate [cytosol] + D-Sorbitol 6-phosphate [cytosol]
   Genes: D821_RS08240 and D821_RS08230 and unknown gene and D821_RS08235 and D821_RS06545
   MetaNetX MNXR4785

121. D sorbitol transport in via proton symport (SBTt6)
   H+ [extracellular space] + D-glucitol [extracellular space] ⇌ H+ [cytosol] + D-glucitol [cytosol]
   MetaNetX MNXR27818

122. L-serine reversible transport via proton symport (SERt2r)
   H+ [extracellular space] + L-serine [extracellular space] ⇌ H+ [cytosol] + L-serine [cytosol]
   MetaNetX MNXR104352

123. sulfate transport in via proton symport (SO4t2)
   H+ [extracellular space] + sulfate [extracellular space] ⇌ H+ [cytosol] + sulfate [cytosol]
   MetaNetX MNXR4870

124. spermidine transport via ABC system (SPMDabc), EC 3.6.3.31
   ATP [cytosol] + H2O [cytosol] + Spermidine [extracellular space] → ADP [cytosol] + H+ [cytosol] + phosphate [cytosol] + Spermidine [cytosol]
   Genes: unknown gene and D821_RS05315 and D821_RS05305 and unknown gene and D821_RS05300 and unknown gene and D821_RS05310
   MetaNetX MNXR29075

125. stachyose transport via ABC system (import) (STYSabc)
   ATP [cytosol] + H2O [cytosol] + Stachyose [extracellular space] → ADP [cytosol] + H+ [cytosol] + phosphate [cytosol] + Stachyose [cytosol]

126. succinate transport via proton symport (SUCCt2r)
   H+ [extracellular space] + Succinate [extracellular space] ⇌ H+ [cytosol] + Succinate [cytosol]
   MetaNetX MNXR4949

127. sucrose transport via PEP:Pyr PTS (SUCpts), EC 2.7.1.69
   Phosphoenolpyruvate [cytosol] + Sucrose [extracellular space] → Pyruvate [cytosol] + Sucrose 6-phosphate [cytosol]
   Genes: D821_RS01505 and unknown gene and D821_RS01505 and D821_RS06545
   MetaNetX MNXR4963

128. sulfoacetate transport via ABC system (SULFACabc)
   ATP [cytosol] + H2O [cytosol] + sulfoacetate [extracellular space] → ADP [cytosol] + H+ [cytosol] + phosphate [cytosol] + sulfoacetate [cytosol]
   Genes: D821_RS06665 and unknown genes
   MetaNetX MNXR4964

129. taurine transport via ABC system (TAURabc), EC 3.6.3.36
   ATP [cytosol] + H2O [cytosol] + Taurine [extracellular space] → ADP [cytosol] + H+ [cytosol] + phosphate [cytosol] + Taurine [cytosol]
   Genes: unknown genes and D821_RS06665
   MetaNetX MNXR4988

130. thiamine transport via ABC system (THMabc)
   ATP [cytosol] + H2O [cytosol] + Thiamin [extracellular space] → ADP [cytosol] + H+ [cytosol] + phosphate [cytosol] + Thiamin [cytosol]
   Genes: 1257042.3.615.peg
   MetaNetX MNXR5051

131. L-threonine reversible transport via proton symport (THRt2r)
   H+ [extracellular space] + L-threonine [extracellular space] ⇌ H+ [cytosol] + L-threonine [cytosol]
   MetaNetX MNXR5067

132. trehalose transport via PEP:Pyr PTS (TREpts), EC 2.7.1.69
   Phosphoenolpyruvate [cytosol] + Trehalose [extracellular space] → Pyruvate [cytosol] + alpha,alpha-Trehalose 6-phosphate [cytosol]
   Genes: D821_RS06545 and D821_RS00635 and D821_RS00635 and unknown gene
   MetaNetX MNXR5126

133. uracil transport in via proton symport reversible (URAt2r)
   H+ [extracellular space] + uracil [extracellular space] ⇌ H+ [cytosol] + uracil [cytosol]
   Genes: D821_RS05815
   MetaNetX MNXR5294

134. L-valine transport via ABC system (VALabc)
   ATP [cytosol] + H2O [cytosol] + L-valine [extracellular space] → ADP [cytosol] + H+ [cytosol] + phosphate [cytosol] + L-valine [cytosol]
   Genes: 1257042.3.1485_24.peg or 1257042.3.1486_25.peg or 1257042.3.1487_26.peg or 1257042.3.1488_23.peg or 1257042.3.1489_22.peg
   MetaNetX MNXR5322

135. D-xylitol transport via ABC system (XYLTabc)
   ATP [cytosol] + H2O [cytosol] + xylitol [extracellular space] → ADP [cytosol] + H+ [cytosol] + phosphate [cytosol] + xylitol [cytosol]

136. zinc transport via ABC system (ZNabc), EC 3.6.3.5
   ATP [cytosol] + H2O [cytosol] + Zinc [extracellular space] → ADP [cytosol] + H+ [cytosol] + phosphate [cytosol] + Zinc [cytosol]
   Genes: (D821_RS00880 or D821_RS07675) and unknown gene and D821_RS00885
   MetaNetX MNXR5385

137. Major Facilitator(MFS) TCDB:2.A.1.14.6 (r2137)
   Chloride [extracellular space] ⇌ Chloride [cytosol]
   Genes: D821_RS03805
   MetaNetX MNXR1218

138. 7-Aminoclonazepam transport, reversible, hypothetical reaction (t7ACZP)
   7-Aminoclonazepam [extracellular space] ⇌ 7-Aminoclonazepam [cytosol]

139. 7-Amino Nitrozepam transport, reversible, hypothetical reaction (tANZP)
   7-Amino Nitrozepam [extracellular space] ⇌ 7-Amino Nitrozepam [cytosol]

140. Chloramphenicol transport, reversible, hypothetical reaction (tCAP)
   Chloramphenicol [extracellular space] ⇌ Chloramphenicol [cytosol]

141. Clonazepam transport, reversible, hypothetical reaction (tCZP)
   Clonazepam [extracellular space] ⇌ Clonazepam [cytosol]

142. Nitrosochloramphenicol transport, reversible, hypothetical reaction (tNCAP)
   Nitrosochloramphenicol [extracellular space] ⇌ Nitrosochloramphenicol [cytosol]

143. Nitrazepam transport, reversible, hypothetical reaction (tNZP)
   Nitrazepam, Benzalin, Neozepam [extracellular space] ⇌ Nitrazepam, Benzalin, Neozepam [cytosol]

144. Copper transport via ABC system (Cuabc), EC 3.6.3.4
   ATP [cytosol] + Cu2+ [extracellular space] + H2O [cytosol] → ADP [cytosol] + Cu2+ [cytosol] + H+ [cytosol] + phosphate [cytosol]
   Genes: D821_RS07690 or D821_RS00570
   MetaNetX MNXR19990

145. Copper export via ATPase (Cut1), EC 3.6.3, 3.6.3.4
   ATP [cytosol] + Cu2+ [cytosol] + H2O [cytosol] → ADP [cytosol] + Cu2+ [extracellular space] + H+ [cytosol] + phosphate [cytosol]
   Genes: D821_RS00570 or D821_RS07690
   MetaNetX MNXR19990

146. Folate Transport by ABCa11 (FOLABCCte)
   ATP [cytosol] + Folate [cytosol] + H2O [cytosol] → ADP [cytosol] + Folate [extracellular space] + H+ [cytosol] + phosphate [cytosol]
   Genes: 1257042.3.1907_26.peg or 1257042.3.521_25.peg

147. Folate transport via ECF transporter (FOLabc)
   ATP [cytosol] + Folate [extracellular space] + H2O [cytosol] → ADP [cytosol] + Folate [cytosol] + H+ [cytosol] + phosphate [cytosol]

148. potassium transport via uniport reversible (facilitated diffusion) (Kt1r)
   potassium [extracellular space] ⇌ potassium [cytosol]
   MetaNetX MNXR3189

149. potassium proton antiporter irreversible (Kt3)
   H+ [extracellular space] + potassium [cytosol] → H+ [cytosol] + potassium [extracellular space]
   Genes: D821_RS02045 or (D821_RS02710 or D821_RS02050 or D821_RS02715)

150. magnesium transport via ABC system (MG2abc), EC 3.6.3.2
   ATP [cytosol] + H2O [cytosol] + magnesium [extracellular space] → ADP [cytosol] + H+ [cytosol] + magnesium [cytosol] + phosphate [cytosol]
   MetaNetX MNXR3513

151. magnesium transport in/out via permease (no H+) (MGt5)
   magnesium [cytosol] ⇌ magnesium [extracellular space]
   Genes: I6L88_RS00540 [WP_002262667.1] or D821_RS01450
   MetaNetX MNXR3516